A KEGG organism pathway
Organism: Kaistella carnis (Prokaryotes > Bacteria > Bacteroidota > Kaistella)
Genes are placed on KEGG's reference pathway by orthology. The organism may not use every step.

Reaction sequence 1:
1) beta-D-Glucose 6-phosphate <=> D-Glucono-1,5-lactone 6-phosphate. beta-D-Glucose 6-phosphate + NADP+ <=> D-Glucono-1,5-lactone 6-phosphate + NADPH + H+ (R02736, EC 1.1.1.363, 1.1.1.49). Catalysed by glucose-6-phosphate 1-dehydrogenase: zwf (EIB73_03075). Alternatively: beta-D-Glucose 6-phosphate + NAD+ <=> D-Glucono-1,5-lactone 6-phosphate + NADH + H+ (R10907, EC 1.1.1.363). Catalysed by glucose-6-phosphate 1-dehydrogenase: zwf.
2) D-Glucono-1,5-lactone 6-phosphate <=> 6-Phospho-D-gluconate. D-Glucono-1,5-lactone 6-phosphate + H2O <=> 6-Phospho-D-gluconate (R02035, EC 3.1.1.31). Catalysed by 6-phosphogluconolactonase: pgl (EIB73_03070); 6-phosphogluconolactonase: EIB73_03540.
3) 6-Phospho-D-gluconate <=> D-Ribulose 5-phosphate. 6-Phospho-D-gluconate + NADP+ <=> D-Ribulose 5-phosphate + CO2 + NADPH + H+ (R01528, EC 1.1.1.44). Catalysed by 6-phosphogluconate dehydrogenase: gndA (EIB73_03080). Alternatively: 6-Phospho-D-gluconate + NAD+ <=> D-Ribulose 5-phosphate + CO2 + NADH + H+ (R10221, EC 1.1.1.343). Catalysed by 6-phosphogluconate dehydrogenase: gndA.
4) D-Ribulose 5-phosphate <=> D-Xylulose 5-phosphate (R01529, EC 5.1.3.1). Catalysed by ribulose-phosphate 3-epimerase: EIB73_02505.
5) From the product of step 3: D-Ribulose 5-phosphate <=> D-Ribose 5-phosphate. D-Ribose 5-phosphate <=> D-Ribulose 5-phosphate (R01056, EC 5.3.1.6). Catalysed by ribose 5-phosphate isomerase B: EIB73_03090, rpiB (EIB73_10400).
6) D-Ribose 5-phosphate + D-Xylulose 5-phosphate <=> Sedoheptulose 7-phosphate + D-Glyceraldehyde 3-phosphate. Sedoheptulose 7-phosphate + D-Glyceraldehyde 3-phosphate <=> D-Ribose 5-phosphate + D-Xylulose 5-phosphate (R01641, EC 2.2.1.1). Catalysed by transketolase: tkt (EIB73_03095), EIB73_14725, EIB73_14730.
7) Sedoheptulose 7-phosphate + D-Glyceraldehyde 3-phosphate <=> D-Erythrose 4-phosphate + D-Fructose 6-phosphate (R08575, EC 2.2.1.2). Catalysed by transaldolase: tal (EIB73_03085), fsa (EIB73_04525).
8) D-Erythrose 4-phosphate + D-Xylulose 5-phosphate <=> D-Fructose 6-phosphate + D-Glyceraldehyde 3-phosphate. D-Fructose 6-phosphate + D-Glyceraldehyde 3-phosphate <=> D-Erythrose 4-phosphate + D-Xylulose 5-phosphate (R01067, EC 2.2.1.1). Catalysed by transketolase: tkt, EIB73_14725, EIB73_14730.
9) D-Fructose 6-phosphate <=> alpha-D-Glucose 6-phosphate. alpha-D-Glucose 6-phosphate <=> D-Fructose 6-phosphate (R13199, EC 5.3.1.9). Catalysed by glucose-6-phosphate isomerase: EIB73_11325.
10) alpha-D-Glucose 6-phosphate <=> beta-D-Glucose 6-phosphate (R02739, EC 5.3.1.9). Catalysed by glucose-6-phosphate isomerase: EIB73_11325.

Reaction sequence 2:
1) Phosphoenolpyruvate + CO2 <=> Oxaloacetate. Orthophosphate + Oxaloacetate <=> H2O + Phosphoenolpyruvate + CO2 (R00345, EC 4.1.1.31). Catalysed by phosphoenolpyruvate carboxylase: EIB73_00430.
2) Oxaloacetate <=> (S)-Malate. (S)-Malate + NAD+ <=> Oxaloacetate + NADH + H+ (R00342, EC 1.1.1.37). Catalysed by malate dehydrogenase: EIB73_07165.

Reaction sequence 3 (genes listed for only part of it):
1) CO2 + D-Ribulose 1,5-bisphosphate <=> 3-Phospho-D-glycerate. Reaction R00024. No gene is listed for this step.
2) 3-Phospho-D-glycerate <=> 3-Phospho-D-glyceroyl phosphate. ATP + 3-Phospho-D-glycerate <=> ADP + 3-Phospho-D-glyceroyl phosphate (R01512, EC 2.7.2.3). Catalysed by phosphoglycerate kinase: EIB73_10395.
3) 3-Phospho-D-glyceroyl phosphate <=> D-Glyceraldehyde 3-phosphate. D-Glyceraldehyde 3-phosphate + Orthophosphate + NAD+ <=> 3-Phospho-D-glyceroyl phosphate + NADH + H+ (R01061, EC 1.2.1.12, 1.2.1.59). Catalysed by glyceraldehyde 3-phosphate dehydrogenase (phosphorylating): gap (EIB73_05460); glyceraldehyde-3-phosphate dehydrogenase (NAD(P)+) (phosphorylating): EIB73_11960. Alternatively: D-Glyceraldehyde 3-phosphate + Orthophosphate + NADP+ <=> 3-Phospho-D-glyceroyl phosphate + NADPH + H+ (R01063, EC 1.2.1.59). Catalysed by glyceraldehyde-3-phosphate dehydrogenase (NAD(P)+) (phosphorylating): EIB73_11960.
4) D-Glyceraldehyde 3-phosphate <=> Glycerone phosphate (R01015, EC 5.3.1.1). Catalysed by triosephosphate isomerase (TIM): EIB73_02085.
5) D-Glyceraldehyde 3-phosphate + Glycerone phosphate <=> D-Fructose 1,6-bisphosphate. D-Fructose 1,6-bisphosphate <=> Glycerone phosphate + D-Glyceraldehyde 3-phosphate (R01068, EC 4.1.2.13). Catalysed by fructose-bisphosphate aldolase, class II: EIB73_09825; fructose-bisphosphate aldolase, class I: EIB73_11965.
6) D-Fructose 1,6-bisphosphate <=> D-Fructose 6-phosphate. D-Fructose 1,6-bisphosphate + H2O <=> D-Fructose 6-phosphate + Orthophosphate (R00762, EC 3.1.3.11). Catalysed by fructose-1,6-bisphosphatase I: EIB73_13805.
7) D-Fructose 6-phosphate + D-Glyceraldehyde 3-phosphate <=> D-Erythrose 4-phosphate + D-Xylulose 5-phosphate. Reaction R01067 (tkt, EIB73_14725, EIB73_14730), as in step 8 of reaction sequence 1.
8) D-Erythrose 4-phosphate + Glycerone phosphate <=> Sedoheptulose 1,7-bisphosphate. Sedoheptulose 1,7-bisphosphate <=> Glycerone phosphate + D-Erythrose 4-phosphate (R01829, EC 4.1.2.13). Catalysed by fructose-bisphosphate aldolase, class II: EIB73_09825; fructose-bisphosphate aldolase, class I: EIB73_11965.
9) From the product of step 7: D-Erythrose 4-phosphate + D-Fructose 6-phosphate <=> Sedoheptulose 7-phosphate + D-Glyceraldehyde 3-phosphate. Reaction R08575 (tal, fsa), as in step 7 of reaction sequence 1.
10) From the product of step 8: Sedoheptulose 1,7-bisphosphate <=> Sedoheptulose 7-phosphate. Reaction R01845. No gene is listed for this step.
11) Sedoheptulose 7-phosphate + D-Glyceraldehyde 3-phosphate <=> D-Ribose 5-phosphate + D-Xylulose 5-phosphate. Reaction R01641 (tkt, EIB73_14725, EIB73_14730), as in step 6 of reaction sequence 1.
12) D-Ribose 5-phosphate <=> D-Ribulose 5-phosphate. Reaction R01056 (EIB73_03090, rpiB), as in step 5 of reaction sequence 1.
13) From the product of step 11: D-Xylulose 5-phosphate <=> D-Ribulose 5-phosphate. Reaction R01529 (EIB73_02505), as in step 4 of reaction sequence 1.
14) D-Ribulose 5-phosphate <=> D-Ribulose 1,5-bisphosphate. Reaction R01523. No gene is listed for this step.

Reaction sequence 4 (genes listed for only part of it):
1) Acetyl-CoA <=> Pyruvate. Reaction R01196 or R10866. No gene is listed for this step.
2) Pyruvate <=> Phosphoenolpyruvate. Reaction R00199 or R00206. No gene is listed for this step.
3) Phosphoenolpyruvate <=> Oxaloacetate. Reaction R00345 (EIB73_00430), as in step 1 of reaction sequence 2.
4) Oxaloacetate <=> (S)-Malate. Reaction R00342 (EIB73_07165), as in step 2 of reaction sequence 2.
5) (S)-Malate <=> Fumarate. (S)-Malate <=> Fumarate + H2O (R01082, EC 4.2.1.2). Catalysed by fumarate hydratase, class I: EIB73_11020; fumarate hydratase, class II: fumC (EIB73_11035).
6) Fumarate <=> Succinate. Quinone + Succinate <=> Hydroquinone + Fumarate (R02164, EC 1.3.5.1). Catalysed by succinate dehydrogenase flavoprotein subunit: EIB73_08360, EIB73_14490; succinate dehydrogenase iron-sulfur subunit: EIB73_08355, EIB73_14485; succinate dehydrogenase cytochrome b subunit: EIB73_08365.
7) Succinate <=> Succinyl-CoA. ATP + Succinate + CoA <=> ADP + Orthophosphate + Succinyl-CoA (R00405, EC 6.2.1.5). Catalysed by succinyl-CoA synthetase alpha subunit: sucD (EIB73_13725); succinyl-CoA synthetase beta subunit: EIB73_08870.
8) Succinyl-CoA <=> 2-Oxoglutarate. Reaction R01197. No gene is listed for this step.
9) 2-Oxoglutarate <=> Isocitrate. Isocitrate + NADP+ <=> 2-Oxoglutarate + CO2 + NADPH + H+ (R00267, EC 1.1.1.42). Catalysed by isocitrate dehydrogenase: EIB73_03625.
10) Isocitrate <=> cis-Aconitate. Isocitrate <=> cis-Aconitate + H2O (R01900, EC 4.2.1.3). Catalysed by aconitate hydratase: EIB73_11505.
11) cis-Aconitate <=> Citrate. Citrate <=> cis-Aconitate + H2O (R01325, EC 4.2.1.3). Catalysed by aconitate hydratase: EIB73_11505.
12) Citrate <=> (3S)-Citryl-CoA. Reaction R01322. No gene is listed for this step.
13) (3S)-Citryl-CoA <=> Oxaloacetate + Acetyl-CoA. Reaction R00354. No gene is listed for this step.

Reaction sequence 5 (genes listed for only part of it):
1) Phenylacetic acid <=> Phenylacetyl-CoA. Reaction R02539. No gene is listed for this step.
2) Phenylacetyl-CoA <=> 2-(1,2-Epoxy-1,2-dihydrophenyl)acetyl-CoA. Phenylacetyl-CoA + Oxygen + NADPH + H+ <=> 2-(1,2-Epoxy-1,2-dihydrophenyl)acetyl-CoA + H2O + NADP+ (R09838, EC 1.14.13.149). Catalysed by ring-1,2-phenylacetyl-CoA epoxidase subunit PaaA: EIB73_08965; ring-1,2-phenylacetyl-CoA epoxidase subunit PaaB: EIB73_07915; ring-1,2-phenylacetyl-CoA epoxidase subunit PaaC: paaI (EIB73_07920); ring-1,2-phenylacetyl-CoA epoxidase subunit PaaD: paaJ (EIB73_07925); ring-1,2-phenylacetyl-CoA epoxidase subunit PaaE: EIB73_03760, EIB73_08955.
3) 2-(1,2-Epoxy-1,2-dihydrophenyl)acetyl-CoA <=> 2-Oxepin-2(3H)-ylideneacetyl-CoA (R09837, EC 5.3.3.18). Catalysed by 2-(1,2-epoxy-1,2-dihydrophenyl)acetyl-CoA isomerase: EIB73_07930.
4) 2-Oxepin-2(3H)-ylideneacetyl-CoA <=> 3-Oxo-5,6-dehydrosuberyl-CoA semialdehyde. 2-Oxepin-2(3H)-ylideneacetyl-CoA + H2O <=> 3-Oxo-5,6-dehydrosuberyl-CoA semialdehyde (R09836, EC 3.3.2.12). Catalysed by oxepin-CoA hydrolase / 3-oxo-5,6-dehydrosuberyl-CoA semialdehyde dehydrogenase: paaZ (EIB73_08430).
5) 3-Oxo-5,6-dehydrosuberyl-CoA semialdehyde <=> 3-Oxo-5,6-dehydrosuberyl-CoA. 3-Oxo-5,6-dehydrosuberyl-CoA semialdehyde + NADP+ + H2O <=> 3-Oxo-5,6-dehydrosuberyl-CoA + NADPH + H+ (R09820, EC 1.2.1.91). Catalysed by oxepin-CoA hydrolase / 3-oxo-5,6-dehydrosuberyl-CoA semialdehyde dehydrogenase: paaZ.
6) 3-Oxo-5,6-dehydrosuberyl-CoA <=> 5-Carboxy-2-pentenoyl-CoA. 3-Oxo-5,6-dehydrosuberyl-CoA + CoA <=> 5-Carboxy-2-pentenoyl-CoA + Acetyl-CoA (R09839, EC 2.3.1.223). Catalysed by 2-(1,2-epoxy-1,2-dihydrophenyl)acetyl-CoA isomerase: EIB73_07930.
7) 5-Carboxy-2-pentenoyl-CoA <=> (3S)-3-Hydroxyadipyl-CoA. Reaction R06942. No gene is listed for this step.
8) (3S)-3-Hydroxyadipyl-CoA <=> 3-Oxoadipyl-CoA. (3S)-3-Hydroxyadipyl-CoA + NAD+ <=> 3-Oxoadipyl-CoA + NADH + H+ (R06941, EC 1.1.1.157, 1.1.1.35). Catalysed by 3-hydroxyacyl-CoA dehydrogenase: EIB73_05985; 3-hydroxybutyryl-CoA dehydrogenase: EIB73_03960, EIB73_07940.
9) 3-Oxoadipyl-CoA <=> Succinyl-CoA. Succinyl-CoA + Acetyl-CoA <=> CoA + 3-Oxoadipyl-CoA (R00829, EC 2.3.1.16, 2.3.1.174). Catalysed by acetyl-CoA acyltransferase: EIB73_03795; 3-oxoadipyl-CoA thiolase: EIB73_03440.

Reaction sequence 6 (genes listed for only part of it):
1) Nitrate <=> Nitrite. Reaction R00798. No gene is listed for this step.
2) Nitrite <=> Nitric oxide. Nitric oxide + H2O + Ferricytochrome c <=> Nitrite + Ferrocytochrome c + H+ (R00783, EC 1.7.2.1). Catalysed by nitrite reductase (NO-forming): nirK (EIB73_07990). Alternatively: Nitric oxide + H2O + Oxidized azurin <=> Nitrite + Reduced azurin + H+ (R00785, EC 1.7.2.1). Catalysed by nitrite reductase (NO-forming): nirK.
3) Nitric oxide <=> Nitrous oxide. Reaction R00294. No gene is listed for this step.
4) Nitrous oxide <=> Nitrogen. Nitrogen + 2 Ferricytochrome c + H2O <=> Nitrous oxide + 2 Ferrocytochrome c + 2 H+ (R02804, EC 1.7.2.4). Catalysed by nitrous-oxide reductase: nosZ (EIB73_07425).

Further reactions:
  Acetyl-CoA <=> Malonyl-CoA. ATP + Acetyl-CoA + HCO3- <=> ADP + Orthophosphate + Malonyl-CoA (R00742, EC 6.4.1.2). Catalysed by acetyl-CoA carboxylase, biotin carboxylase subunit: accC (EIB73_07635); acetyl-CoA carboxylase carboxyl transferase subunit alpha: EIB73_07595; acetyl-CoA carboxylase carboxyl transferase subunit beta: accD (EIB73_09820); acetyl-CoA carboxylase biotin carboxyl carrier protein: accB (EIB73_07640).
  (S)-Methylmalonyl-CoA <=> (R)-Methylmalonyl-CoA. (R)-Methylmalonyl-CoA <=> (S)-Methylmalonyl-CoA (R02765, EC 5.1.99.1). Catalysed by methylmalonyl-CoA/ethylmalonyl-CoA epimerase: mce (EIB73_04885).
  (R)-Methylmalonyl-CoA <=> Succinyl-CoA (R00833, EC 5.4.99.2). Catalysed by methylmalonyl-CoA mutase: EIB73_03740, EIB73_11005.
  (S)-3-Hydroxybutanoyl-CoA <=> Acetoacetyl-CoA. (S)-3-Hydroxybutanoyl-CoA + NAD+ <=> Acetoacetyl-CoA + NADH + H+ (R01975, EC 1.1.1.35). Catalysed by 3-hydroxyacyl-CoA dehydrogenase: EIB73_05985; 3-hydroxyacyl-CoA dehydrogenase: EIB73_03790.
  Acetoacetyl-CoA <=> Acetyl-CoA. 2 Acetyl-CoA <=> CoA + Acetoacetyl-CoA (R00238, EC 2.3.1.16, 2.3.1.9). Catalysed by acetyl-CoA C-acetyltransferase: EIB73_03665; acetyl-CoA acyltransferase: EIB73_03795.
  (2S)-Ethylmalonyl-CoA <=> (2R)-Ethylmalonyl-CoA (R09979, EC 5.1.99.1). Catalysed by methylmalonyl-CoA/ethylmalonyl-CoA epimerase: mce.
  Oxaloacetate + Acetyl-CoA <=> Citrate. Citrate + CoA <=> Acetyl-CoA + H2O + Oxaloacetate (R00351, EC 2.3.3.1). Catalysed by citrate synthase: EIB73_08445.
  Isocitrate <=> Oxalosuccinate. Isocitrate + NADP+ <=> Oxalosuccinate + NADPH + H+ (R01899, EC 1.1.1.42). Catalysed by isocitrate dehydrogenase: EIB73_03625.
  Oxalosuccinate <=> 2-Oxoglutarate. Oxalosuccinate <=> 2-Oxoglutarate + CO2 (R00268, EC 1.1.1.42). Catalysed by isocitrate dehydrogenase: EIB73_03625.
  2-Oxoglutarate <=> L-Glutamate. L-Glutamate + NADP+ + H2O <=> 2-Oxoglutarate + Ammonia + NADPH + H+ (R00248, EC 1.4.1.4). Catalysed by glutamate dehydrogenase (NADP+): EIB73_10725.
  5-Oxopentanoate <=> Glutarate. 5-Oxopentanoate + NAD+ + H2O <=> Glutarate + NADH + H+ (R02401, EC 1.2.1.20). Catalysed by succinate-semialdehyde dehydrogenase / glutarate-semialdehyde dehydrogenase: EIB73_03835, EIB73_06955.
  Glutaryl-CoA <=> Crotonoyl-CoA. Glutaryl-CoA + Electron-transferring flavoprotein <=> Crotonoyl-CoA + Reduced electron-transferring flavoprotein + CO2 (R02488, EC 1.3.8.6). Catalysed by glutaryl-CoA dehydrogenase: EIB73_02585, EIB73_05860.
  L-2-Aminoadipate 6-semialdehyde <=> L-2-Aminoadipate (R13037). Catalysed by L-aminoadipate-semialdehyde dehydrogenase: EIB73_04355.
  Glycine <=> L-Serine. 5,10-Methylenetetrahydrofolate + Glycine + H2O <=> Tetrahydrofolate + L-Serine (R00945, EC 2.1.2.1). Catalysed by glycine hydroxymethyltransferase: EIB73_13395.
  2-Phospho-D-glycerate <=> Phosphoenolpyruvate. 2-Phospho-D-glycerate <=> Phosphoenolpyruvate + H2O (R00658, EC 4.2.1.11). Catalysed by enolase 1/2/3: EIB73_08450.
  2-Hydroxy-6-ketononatrienedioate <=> 2-Hydroxy-2,4-pentadienoate. 2-Hydroxy-6-ketononatrienedioate + H2O <=> 2-Hydroxy-2,4-pentadienoate + Fumarate (R06789, EC 3.7.1.14). Catalysed by 2-hydroxy-6-oxonona-2,4-dienedioate hydrolase: EIB73_10025.
  Coenzyme M 7-mercaptoheptanoylthreonine-phosphate heterodisulfide <=> Coenzyme B + Coenzyme M. Coenzyme M 7-mercaptoheptanoylthreonine-phosphate heterodisulfide + Dihydromethanophenazine <=> Coenzyme B + Coenzyme M + Methanophenazine (R04540, EC 1.8.98.1). Catalysed by heterodisulfide reductase subunit D: EIB73_11365.
  Acetate <=> Acetyl-CoA. ATP + Acetate + CoA <=> AMP + Diphosphate + Acetyl-CoA (R00235, EC 6.2.1.1). Catalysed by acetyl-CoA synthetase: acs (EIB73_04485).
  10-Formyltetrahydrofolate <=> 5,10-Methenyltetrahydrofolate. 5,10-Methenyltetrahydrofolate + H2O <=> 10-Formyltetrahydrofolate + H+ (R01655, EC 3.5.4.9). Catalysed by methylenetetrahydrofolate dehydrogenase (NADP+) / methenyltetrahydrofolate cyclohydrolase: EIB73_11320.
  5,10-Methenyltetrahydrofolate <=> 5,10-Methylenetetrahydrofolate. 5,10-Methylenetetrahydrofolate + NADP+ <=> 5,10-Methenyltetrahydrofolate + NADPH (R01220, EC 1.5.1.5). Catalysed by methylenetetrahydrofolate dehydrogenase (NADP+) / methenyltetrahydrofolate cyclohydrolase: EIB73_11320.
  (2R)-3-Sulfolactate <=> 3-Sulfopyruvate. (2R)-3-Sulfolactate + NAD+ <=> 3-Sulfopyruvate + NADH + H+ (R07136, EC 1.1.1.37). Catalysed by malate dehydrogenase: EIB73_07165.
  L-Aspartate <=> 4-Phospho-L-aspartate. ATP + L-Aspartate <=> ADP + 4-Phospho-L-aspartate (R00480, EC 2.7.2.4). Catalysed by aspartate kinase: EIB73_13810; bifunctional aspartokinase / homoserine dehydrogenase 1: EIB73_08720.
  4-Phospho-L-aspartate <=> L-Aspartate 4-semialdehyde. L-Aspartate 4-semialdehyde + Orthophosphate + NADP+ <=> 4-Phospho-L-aspartate + NADPH + H+ (R02291, EC 1.2.1.11). Catalysed by aspartate-semialdehyde dehydrogenase: EIB73_09320.
  D-Fructose 6-phosphate <=> D-Fructose 1,6-bisphosphate. ATP + D-Fructose 6-phosphate <=> ADP + D-Fructose 1,6-bisphosphate (R00756, EC 2.7.1.11). Catalysed by 6-phosphofructokinase 1: pfkA (EIB73_05455).
  Oxaloacetate <=> Phosphoenolpyruvate. ATP + Oxaloacetate <=> ADP + Phosphoenolpyruvate + CO2 (R00341, EC 4.1.1.49). Catalysed by phosphoenolpyruvate carboxykinase (ATP): pckA (EIB73_09050).
  (S)-Malate <=> Pyruvate + CO2. (S)-Malate + NADP+ <=> Pyruvate + CO2 + NADPH + H+ (R00216, EC 1.1.1.40). Catalysed by malate dehydrogenase (oxaloacetate-decarboxylating)(NADP+): EIB73_12975.
  Sulfate <=> Adenylyl sulfate. ATP + Sulfate <=> Diphosphate + Adenylyl sulfate (R00529, EC 2.7.7.4). Catalysed by sulfate adenylyltransferase subunit 1: EIB73_01040; sulfate adenylyltransferase subunit 2: cysD (EIB73_01045).
  3'-Phosphoadenylyl sulfate <=> Sulfite. Thioredoxin + 3'-Phosphoadenylyl sulfate <=> Thioredoxin disulfide + Sulfite + Adenosine 3',5'-bisphosphate (R02021, EC 1.8.4.8). Catalysed by phosphoadenosine phosphosulfate reductase: EIB73_01050.
  (S)-Malate <=> Oxaloacetate. (S)-Malate + Quinone <=> Oxaloacetate + Hydroquinone (R00361, EC 1.1.5.4). Catalysed by malate dehydrogenase (quinone): mqo (EIB73_04720).
  Acetaldehyde <=> Acetate. Acetaldehyde + NAD+ + H2O <=> Acetate + NADH + H+ (R00710, EC 1.2.1.3). Catalysed by aldehyde dehydrogenase (NAD+): EIB73_00960, EIB73_14005.
  Succinate + 2-Hydroxy-2,4-pentadienoate <=> 2-Hydroxy-6-oxonona-2,4-diene-1,9-dioate. 2-Hydroxy-2,4-pentadienoate + Succinate <=> 2-Hydroxy-6-oxonona-2,4-diene-1,9-dioate + H2O (R02603, EC 3.7.1.14). Catalysed by 2-hydroxy-6-oxonona-2,4-dienedioate hydrolase: EIB73_10025.
  Fumarate + Acetoacetate <=> 4-Fumarylacetoacetate. Acetoacetate + Fumarate <=> 4-Fumarylacetoacetate + H2O (R01364, EC 3.7.1.2). Catalysed by fumarylacetoacetase: fahA (EIB73_14325).
  (S)-Malate <=> Glyoxylate. (S)-Malate + CoA <=> Acetyl-CoA + H2O + Glyoxylate (R00472, EC 2.3.3.9). Catalysed by malate synthase: aceB (EIB73_05515).
  Pyruvate <=> Phosphoenolpyruvate. ATP + Pyruvate <=> ADP + Phosphoenolpyruvate (R00200, EC 2.7.1.40). Catalysed by pyruvate kinase: pyk (EIB73_09000).
  Pyruvate <=> Acetyl-CoA. Pyruvate + CoA + NAD+ <=> Acetyl-CoA + CO2 + NADH + H+ (R00209, EC 1.2.1.104). Catalysed by pyruvate dehydrogenase E1 component subunit alpha: pdhA (EIB73_02400); pyruvate dehydrogenase E1 component subunit beta: EIB73_05310; dihydrolipoyl dehydrogenase: lpdA (EIB73_03355), lpdA (EIB73_04320); pyruvate dehydrogenase E2 component (dihydrolipoyllysine-residue acetyltransferase): EIB73_02405.
  Succinate semialdehyde <=> Succinate. Succinate semialdehyde + NAD+ + H2O <=> Succinate + NADH + H+ (R00713, EC 1.2.1.16). Catalysed by succinate-semialdehyde dehydrogenase / glutarate-semialdehyde dehydrogenase: EIB73_03835, EIB73_06955.
  Succinate semialdehyde <=> Succinate. Succinate semialdehyde + NADP+ + H2O <=> Succinate + NADPH + H+ (R00714, EC 1.2.1.16, 1.2.1.79). Catalysed by succinate-semialdehyde dehydrogenase / glutarate-semialdehyde dehydrogenase: EIB73_03835, EIB73_06955.
  (S)-3-Hydroxybutanoyl-CoA <=> Acetoacetyl-CoA. (S)-3-Hydroxybutanoyl-CoA + NADP+ <=> Acetoacetyl-CoA + NADPH + H+ (R01976, EC 1.1.1.157). Catalysed by 3-hydroxybutyryl-CoA dehydrogenase: EIB73_03960, EIB73_07940.
  2-Oxoglutarate <=> Succinyl-CoA. 2-Oxoglutarate + CoA + NAD+ <=> Succinyl-CoA + CO2 + NADH + H+ (R08549, EC 1.2.1.105). Catalysed by 2-oxoglutarate dehydrogenase E1 component: EIB73_00905; dihydrolipoyl dehydrogenase: lpdA; 2-oxoglutarate dehydrogenase E2 component (dihydrolipoamide succinyltransferase): odhB (EIB73_00915), EIB73_01945.
  L-Glutamyl-tRNA(Glu) <=> (S)-4-Amino-5-oxopentanoate. L-Glutamyl-tRNA(Glu) + NADPH + H+ <=> (S)-4-Amino-5-oxopentanoate + tRNA(Glu) + NADP+ (R04109, EC 1.2.1.70). Catalysed by glutamyl-tRNA reductase: hemA (EIB73_10665).
  (S)-4-Amino-5-oxopentanoate <=> 5-Aminolevulinate. 5-Aminolevulinate <=> (S)-4-Amino-5-oxopentanoate (R02272, EC 5.4.3.8). Catalysed by glutamate-1-semialdehyde 2,1-aminomutase: hemL (EIB73_07005).
  5-Aminolevulinate <=> Porphobilinogen. 2 5-Aminolevulinate <=> Porphobilinogen + 2 H2O (R00036, EC 4.2.1.24). Catalysed by porphobilinogen synthase: hemB (EIB73_13970).
  Porphobilinogen <=> Hydroxymethylbilane. 4 Porphobilinogen + H2O <=> Hydroxymethylbilane + 4 Ammonia (R00084, EC 2.5.1.61). Catalysed by hydroxymethylbilane synthase: EIB73_10670.
  Hydroxymethylbilane <=> Uroporphyrinogen III. Hydroxymethylbilane <=> Uroporphyrinogen III + H2O (R03165, EC 4.2.1.75). Catalysed by uroporphyrinogen-III synthase: EIB73_09615, EIB73_10675.
  Isocitrate <=> Glyoxylate. Isocitrate <=> Succinate + Glyoxylate (R00479, EC 4.1.3.1). Catalysed by isocitrate/methylisocitrate lyase: aceA (EIB73_05510).
  3-Phospho-D-glycerate <=> 3-Phosphonooxypyruvate. 3-Phospho-D-glycerate + NAD+ <=> 3-Phosphonooxypyruvate + NADH + H+ (R01513, EC 1.1.1.95). Catalysed by D-3-phosphoglycerate dehydrogenase / 2-oxoglutarate reductase: EIB73_04265, EIB73_11470, EIB73_14940.
  D-Ribose 5-phosphate <=> 5-Phospho-alpha-D-ribose 1-diphosphate. ATP + D-Ribose 5-phosphate <=> AMP + 5-Phospho-alpha-D-ribose 1-diphosphate (R01049, EC 2.7.6.1). Catalysed by ribose-phosphate pyrophosphokinase: EIB73_10575.
  L-Serine <=> O-Acetyl-L-serine. L-Serine + Acetyl-CoA <=> O-Acetyl-L-serine + CoA (R00586, EC 2.3.1.30). Catalysed by serine O-acetyltransferase: EIB73_07170, EIB73_09210.
  Hydrogen sulfide + O-Acetyl-L-serine <=> Acetate + L-Cysteine. O-Acetyl-L-serine + Hydrogen sulfide <=> L-Cysteine + Acetate (R00897, EC 2.5.1.47). Catalysed by cysteine synthase: cysK (EIB73_07175).
  L-Serine <=> 5,10-Methylenetetrahydromethanopterin. L-Serine + 5,6,7,8-Tetrahydromethanopterin <=> 5,10-Methylenetetrahydromethanopterin + Glycine + H2O (R09099, EC 2.1.2.1). Catalysed by glycine hydroxymethyltransferase: EIB73_13395.
  2-Phospho-D-glycerate <=> 3-Phospho-D-glycerate (R01518, EC 5.4.2.12). Catalysed by 2,3-bisphosphoglycerate-independent phosphoglycerate mutase: EIB73_02645.
  alpha-D-Glucose 6-phosphate <=> beta-D-Fructose 6-phosphate (R02740, EC 5.3.1.9). Catalysed by glucose-6-phosphate isomerase: EIB73_11325.
  Homogentisate <=> 4-Maleylacetoacetate. Homogentisate + Oxygen <=> 4-Maleylacetoacetate (R02519, EC 1.13.11.5). Catalysed by homogentisate 1,2-dioxygenase: EIB73_14345.
  L-Aspartate 4-semialdehyde <=> (2S,4S)-4-Hydroxy-2,3,4,5-tetrahydrodipicolinate. L-Aspartate 4-semialdehyde + Pyruvate <=> (2S,4S)-4-Hydroxy-2,3,4,5-tetrahydrodipicolinate + H2O (R10147, EC 4.3.3.7). Catalysed by 4-hydroxy-tetrahydrodipicolinate synthase: EIB73_14385.
  3-Hydroxypimeloyl-CoA <=> 3-Oxopimeloyl-CoA. 3-Hydroxypimeloyl-CoA + NAD+ <=> 3-Oxopimeloyl-CoA + NADH + H+ (R05305, EC 1.1.1.35). Catalysed by 3-hydroxyacyl-CoA dehydrogenase: EIB73_03790.
  3-Oxopimeloyl-CoA <=> Glutaryl-CoA. 3-Oxopimeloyl-CoA + CoA <=> Glutaryl-CoA + Acetyl-CoA (R05586, EC 2.3.1.16). Catalysed by acetyl-CoA acyltransferase: EIB73_03795.
  5-Hydroxyisourate <=> 5-Hydroxy-2-oxo-4-ureido-2,5-dihydro-1H-imidazole-5-carboxylate. 5-Hydroxyisourate + H2O <=> 5-Hydroxy-2-oxo-4-ureido-2,5-dihydro-1H-imidazole-5-carboxylate (R06601, EC 3.5.2.17). Catalysed by 5-hydroxyisourate hydrolase: uraH (EIB73_05495).
  Ammonia <=> L-Glutamine. ATP + L-Glutamate + Ammonia <=> ADP + Orthophosphate + L-Glutamine (R00253, EC 6.3.1.2). Catalysed by glutamine synthetase: EIB73_10625.
  3'-Phosphoadenylyl sulfate <=> Adenylyl sulfate. 3'-Phosphoadenylyl sulfate + H2O <=> Adenylyl sulfate + Orthophosphate (R00508, EC 3.1.3.7). Catalysed by bifunctional oligoribonuclease and PAP phosphatase NrnA: EIB73_07580.
  Thiosulfate <=> Sulfite. Thiosulfate + Cyanide ion <=> Sulfite + Thiocyanate (R01931, EC 2.8.1.1). Catalysed by thiosulfate sulfurtransferase: EIB73_00510, EIB73_01990, EIB73_11190, EIB73_11200.
  UDP-glucose <=> UDP-glucuronate. UDP-glucose + H2O + 2 NAD+ <=> UDP-glucuronate + 2 NADH + 2 H+ (R00286, EC 1.1.1.22). Catalysed by UDPglucose 6-dehydrogenase: EIB73_09105.
  Ethanol <=> Acetaldehyde. Ethanol + NADP+ <=> Acetaldehyde + NADPH + H+ (R00746, EC 1.1.1.2). Catalysed by alcohol dehydrogenase (NADP+): EIB73_07860.
  D-Fructose 1-phosphate <=> Glycerone phosphate. D-Fructose 1-phosphate <=> Glycerone phosphate + D-Glyceraldehyde (R02568, EC 4.1.2.13). Catalysed by fructose-bisphosphate aldolase, class II: EIB73_09825; fructose-bisphosphate aldolase, class I: EIB73_11965.
  beta-D-Glucose <=> beta-D-Glucose 6-phosphate. ATP + beta-D-Glucose <=> ADP + beta-D-Glucose 6-phosphate (R01600, EC 2.7.1.2). Catalysed by glucokinase: EIB73_02000; glucokinase: EIB73_10000.
  alpha-D-Glucose <=> alpha-D-Glucose 6-phosphate. ATP + alpha-D-Glucose <=> ADP + alpha-D-Glucose 6-phosphate (R01786, EC 2.7.1.2). Catalysed by glucokinase: EIB73_02000; glucokinase: EIB73_10000.
  D-Glucose 1-phosphate <=> alpha-D-Glucose 6-phosphate (R00959, EC 5.4.2.2). Catalysed by phosphoglucomutase: EIB73_02230.
  Cholesterol <=> Cholest-4-en-3-one. Cholesterol + Oxygen <=> Cholest-4-en-3-one + Hydrogen peroxide (R01459, EC 1.1.3.6). Catalysed by cholesterol oxidase: EIB73_14800.
  Pyridoxamine <=> Pyridoxal. Pyridoxamine + H2O + Oxygen <=> Pyridoxal + Ammonia + Hydrogen peroxide (R01710, EC 1.4.3.5). Catalysed by pyridoxamine 5'-phosphate oxidase: pdxH (EIB73_05255).
  Pyridoxine <=> Pyridoxal. Pyridoxine + Oxygen <=> Pyridoxal + Hydrogen peroxide (R01711, EC 1.4.3.5). Catalysed by pyridoxamine 5'-phosphate oxidase: pdxH.
  L-Threonine <=> Glycine. L-Threonine <=> Glycine + Acetaldehyde (R00751, EC 4.1.2.48). Catalysed by threonine aldolase: EIB73_09505.
  L-Homoserine <=> L-Aspartate 4-semialdehyde. L-Homoserine + NAD+ <=> L-Aspartate 4-semialdehyde + NADH + H+ (R01773, EC 1.1.1.3). Catalysed by bifunctional aspartokinase / homoserine dehydrogenase 1: EIB73_08720.
  L-Homoserine <=> L-Aspartate 4-semialdehyde. L-Homoserine + NADP+ <=> L-Aspartate 4-semialdehyde + NADPH + H+ (R01775, EC 1.1.1.3). Catalysed by bifunctional aspartokinase / homoserine dehydrogenase 1: EIB73_08720.
  LL-2,6-Diaminoheptanedioate <=> meso-2,6-Diaminoheptanedioate (R02735, EC 5.1.1.7). Catalysed by diaminopimelate epimerase: EIB73_00460.
  meso-2,6-Diaminoheptanedioate <=> L-Lysine. meso-2,6-Diaminoheptanedioate <=> L-Lysine + CO2 (R00451, EC 4.1.1.20). Catalysed by diaminopimelate decarboxylase: lysA (EIB73_11140).
  D-Allose 6-phosphate <=> D-Allulose 6-phosphate (R09030, EC 5.3.1.6). Catalysed by ribose 5-phosphate isomerase B: EIB73_03090, rpiB.
  3-Hydroxy-3-(4-methylpent-3-en-1-yl)glutaryl-CoA <=> 7-Methyl-3-oxo-6-octenoyl-CoA. 3-Hydroxy-3-(4-methylpent-3-en-1-yl)glutaryl-CoA <=> 7-Methyl-3-oxo-6-octenoyl-CoA + Acetate (R08090, EC 4.1.3.4). Catalysed by hydroxymethylglutaryl-CoA lyase: EIB73_11240.
  7-Methyl-3-oxo-6-octenoyl-CoA <=> 5-Methylhex-4-enoyl-CoA + Acetyl-CoA. 7-Methyl-3-oxo-6-octenoyl-CoA + CoA <=> 5-Methylhex-4-enoyl-CoA + Acetyl-CoA (R08091, EC 2.3.1.16). Catalysed by acetyl-CoA acyltransferase: EIB73_03795.
  3-Hydroxy-5-methylhex-4-enoyl-CoA <=> 5-Methyl-3-oxo-4-hexenoyl-CoA. 3-Hydroxy-5-methylhex-4-enoyl-CoA + NAD+ <=> 5-Methyl-3-oxo-4-hexenoyl-CoA + NADH + H+ (R08094, EC 1.1.1.35). Catalysed by 3-hydroxyacyl-CoA dehydrogenase: EIB73_05985.
  5-Methyl-3-oxo-4-hexenoyl-CoA <=> 3-Methylcrotonyl-CoA. 5-Methyl-3-oxo-4-hexenoyl-CoA + CoA <=> 3-Methylcrotonyl-CoA + Acetyl-CoA (R08095, EC 2.3.1.16). Catalysed by acetyl-CoA acyltransferase: EIB73_03795.
  O-Phospho-L-serine <=> 3-Phosphonooxypyruvate. O-Phospho-L-serine + 2-Oxoglutarate <=> 3-Phosphonooxypyruvate + L-Glutamate (R04173, EC 2.6.1.52). Catalysed by phosphoserine aminotransferase: serC (EIB73_04260).
  2,3,4,5-Tetrahydrodipicolinate <=> (2S,4S)-4-Hydroxy-2,3,4,5-tetrahydrodipicolinate. 2,3,4,5-Tetrahydrodipicolinate + NAD+ + H2O <=> (2S,4S)-4-Hydroxy-2,3,4,5-tetrahydrodipicolinate + NADH + H+ (R04198, EC 1.17.1.8). Catalysed by 4-hydroxy-tetrahydrodipicolinate reductase: dapB (EIB73_00810).
  2,3,4,5-Tetrahydrodipicolinate <=> (2S,4S)-4-Hydroxy-2,3,4,5-tetrahydrodipicolinate. 2,3,4,5-Tetrahydrodipicolinate + NADP+ + H2O <=> (2S,4S)-4-Hydroxy-2,3,4,5-tetrahydrodipicolinate + NADPH + H+ (R04199, EC 1.17.1.8). Catalysed by 4-hydroxy-tetrahydrodipicolinate reductase: dapB.
  2,3,4,5-Tetrahydrodipicolinate <=> N-Succinyl-2-L-amino-6-oxoheptanedioate. Succinyl-CoA + 2,3,4,5-Tetrahydrodipicolinate + H2O <=> CoA + N-Succinyl-2-L-amino-6-oxoheptanedioate (R04365, EC 2.3.1.117). Catalysed by 2,3,4,5-tetrahydropyridine-2,6-dicarboxylate N-succinyltransferase: EIB73_01180.
  N-Succinyl-LL-2,6-diaminoheptanedioate <=> N-Succinyl-2-L-amino-6-oxoheptanedioate. N-Succinyl-LL-2,6-diaminoheptanedioate + 2-Oxoglutarate <=> N-Succinyl-2-L-amino-6-oxoheptanedioate + L-Glutamate (R04475, EC 2.6.1.17). Catalysed by acetylornithine/N-succinyldiaminopimelate aminotransferase: EIB73_05280.
  Chloroacetaldehyde <=> Chloroacetic acid. Chloroacetaldehyde + NAD+ + H2O <=> Chloroacetic acid + NADH + H+ (R05286, EC 1.2.1.3). Catalysed by aldehyde dehydrogenase (NAD+): EIB73_00960, EIB73_14005.
  Chloroacetic acid <=> Glycolate. Chloroacetic acid + H2O <=> Glycolate + Hydrochloric acid (R05287, EC 3.8.1.2). Catalysed by 2-haloacid dehalogenase: EIB73_01410.
  trans-3-Chloroallyl aldehyde <=> trans-3-Chloroacrylic acid. trans-3-Chloroallyl aldehyde + H2O <=> trans-3-Chloroacrylic acid + 2 H+ (R05237, EC 1.2.1.3). Catalysed by aldehyde dehydrogenase (NAD+): EIB73_00960, EIB73_14005.
  cis-3-Chloroallyl aldehyde <=> cis-3-Chloroacrylic acid. cis-3-Chloroallyl aldehyde + H2O <=> cis-3-Chloroacrylic acid + 2 H+ (R05238, EC 1.2.1.3). Catalysed by aldehyde dehydrogenase (NAD+): EIB73_00960, EIB73_14005.
  Benzoylacetyl-CoA <=> Benzoyl-CoA. Benzoylacetyl-CoA + CoA <=> Benzoyl-CoA + Acetyl-CoA (R05506, EC 2.3.1.16). Catalysed by acetyl-CoA acyltransferase: EIB73_03795.
  Trimethylamine N-oxide <=> Trimethylamine. Trimethylamine + NADPH + H+ + Oxygen <=> Trimethylamine N-oxide + NADP+ + H2O (R05623, EC 1.14.13.148). Catalysed by trimethylamine monooxygenase: EIB73_03325.
  3,24-Dioxocholest-4-en-26-oyl-CoA <=> 3-Oxochol-4-en-24-oyl-CoA. 3,24-Dioxocholest-4-en-26-oyl-CoA + CoA <=> 3-Oxochol-4-en-24-oyl-CoA + Propanoyl-CoA (R13467, EC 2.3.1.16). Catalysed by acetyl-CoA acyltransferase: EIB73_03795.
  3,22-Dioxochol-4-en-24-oyl-CoA <=> 3-Oxopregnene-20-carboxyl-CoA. 3,22-Dioxochol-4-en-24-oyl-CoA + CoA <=> 3-Oxopregnene-20-carboxyl-CoA + Acetyl-CoA (R13471, EC 2.3.1.16). Catalysed by acetyl-CoA acyltransferase: EIB73_03795.
  3-[(3aS,4S,5R,7aS)-5-Hydroxy-7a-methyl-1-oxooctahydro-1H-inden-4-yl]-3-oxopropanoyl-CoA <=> (3aS,4S,5R,7aS)-5-Hydroxy-7a-methyl-1-oxooctahydro-1H-indene-4-carboxyl-CoA + Acetyl-CoA. 3-[(3aS,4S,5R,7aS)-5-Hydroxy-7a-methyl-1-oxooctahydro-1H-inden-4-yl]-3-oxopropanoyl-CoA + CoA <=> (3aS,4S,5R,7aS)-5-Hydroxy-7a-methyl-1-oxooctahydro-1H-indene-4-carboxyl-CoA + Acetyl-CoA (R13479, EC 2.3.1.16). Catalysed by acetyl-CoA acyltransferase: EIB73_03795.
  9-Carboxy-6-methyl-3,7-dioxononanoyl-CoA <=> 7-Carboxy-4-methyl-5-oxoheptanoyl-CoA. 9-Carboxy-6-methyl-3,7-dioxononanoyl-CoA + CoA <=> 7-Carboxy-4-methyl-5-oxoheptanoyl-CoA + Acetyl-CoA (R13483, EC 2.3.1.16). Catalysed by acetyl-CoA acyltransferase: EIB73_03795.

Name of this pathway: Microbial metabolism in diverse environments - Kaistella carnis
KEGG pathway ccas01120
Class: Pathway map

Modules complete in this genome:
  Pentose phosphate pathway (Pentose phosphate cycle) (M00004)
  Pentose phosphate pathway, oxidative phase, glucose-6P => ribulose-5P (M00006)
  Pentose phosphate pathway, non-oxidative phase, fructose-6P => ribose-5P (M00007)
  CAM (Crassulacean acid metabolism), dark (M00168)
